Cardiolipin Biosynthesis CL(i-14:0/20:0/24:0/a-25:0) (PW248052)

Organism: Homo sapiens
Category: Metabolic

Summary
Cardiolipin (CL) is an important component of the inner mitochondrial membrane where it constitutes about 20% of the total lipid composition. It is essential for the optimal function of numerous enzymes that are involved in mitochondrial energy metabolism (Wikipedia). Cardiolipin biosynthesis occurs mainly in the mitochondria, but there also exists an alternative synthesis route for CDP-diacylglycerol that takes place in the endoplasmic reticulum. This second route may supplement this pathway. All membrane-localized enzymes are coloured dark green in the image. First, dihydroxyacetone phosphate (or glycerone phosphate) from glycolysis is used by the cytosolic enzyme glycerol-3-phosphate dehydrogenase [NAD(+)] to synthesize sn-glycerol 3-phosphate. Second, the mitochondrial outer membrane enzyme glycerol-3-phosphate acyltransferase esterifies an acyl-group to the sn-1 position of sn-glycerol 3-phosphate to form 1-acyl-sn-glycerol 3-phosphate (lysophosphatidic acid or LPA). Third, the enzyme 1-acyl-sn-glycerol-3-phosphate acyltransferase converts LPA into phosphatidic acid (PA or 1,2-diacyl-sn-glycerol 3-phosphate) by esterifying an acyl-group to the sn-2 position of the glycerol backbone. PA is then transferred to the inner mitochondrial membrane to continue cardiolipin synthesis. Fourth, magnesium-dependent phosphatidate cytidylyltransferase catalyzes the conversion of PA into CDP-diacylglycerol. Fifth, CDP-diacylglycerol--glycerol-3-phosphate 3-phosphatidyltransferase synthesizes phosphatidylglycerophosphate (PGP). Sixth, phosphatidylglycerophosphatase and protein-tyrosine phosphatase dephosphorylates PGP to form phosphatidylglycerol (PG). Last, cardiolipin synthase catalyzes the synthesis of cardiolipin by transferring a phosphatidyl group from a second CDP-diacylglycerol to PG. It requires a divalent metal cation cofactor.

Reactions among these elements
1. Dihydroxyacetone phosphate + NADH => Glycerol 3-phosphate + NAD; catalyst: Glycerol-3-phosphate dehydrogenase [NAD(+)], cytoplasmic (GPD1)
2. Isotetradecanoyl-CoA + Glycerol 3-phosphate => Coenzyme A + LysoPA(i-14:0/0:0); catalyst: Glycerol-3-phosphate acyltransferase (GPAM)

Proteins
Glycerol-3-phosphate dehydrogenase [NAD(+)], cytoplasmic (GPD1, P21695); 1-Acyl-sn-glycerol-3-phosphate acyltransferase epsilon (AGPAT5, Q9NUQ2); Phosphatidate cytidylyltransferase 2 (CDS2, O95674); CDP-diacylglycerol--glycerol-3-phosphate 3-phosphatidyltransferase, mitochondrial (PGS1, Q32NB8); Phosphatidylglycerophosphatase and protein-tyrosine phosphatase 1 (PTPMT1, Q8WUK0); Cardiolipin synthase (CRLS1, Q9UJA2); Glycerol-3-phosphate acyltransferase

Genes in the diagram
GPAM

Metabolites
Coenzyme A; Cytidine monophosphate; Cytidine triphosphate; Dihydroxyacetone phosphate; Eicosanoyl-CoA; Glycerol 3-phosphate; Hydrogen Ion; Isotetradecanoyl-CoA; LysoPA(i-14:0/0:0); NAD; NADH; PG(16:0/16:0); Phosphate; Pyrophosphate; Water

References
PMID 16678169, PMID 21173190, PMID 22409430, PMID 18238778, PMID 16460752